One subsystem of SRR9205715.asm1 (Gibbons-Lab/2021_microbiome_course_data), a genome-scale metabolic model of an organism or community that the file does not name: 226 reactions and 83 genes (part 2 of 2).
The model file names no subsystems; reactions are grouped by the subsystem or pathway that their identifiers have in BiGG, VMH, KEGG or MetaCyc, so a group may be only a fragment of its pathway.

reaction | equation | compartment | EC | gene rule | PMID
Nitrate transport via ABC system (periplasm) | ATP [cytosol] + H2O [cytosol] + Nitrate [periplasm] => ADP [cytosol] + H+ [cytosol] + Nitrate [cytosol] + Phosphate [cytosol] | several | 3.6.3.26 | k141_126_1 or k141_128_19 or k141_45_20 | -
Nitrate transport in via proton symport (periplasm) | H+ [periplasm] + Nitrate [periplasm] => H+ [cytosol] + Nitrate [cytosol] | several | - | k141_102_50 | -
Phosphatidate transport via ABC system (n-C12:0, periplasm) | ATP [cytosol] + H2O [cytosol] + 1,2-didodecanoyl-sn-glycerol 3-phosphate [cytosol] => ADP [cytosol] + H+ [cytosol] + 1,2-didodecanoyl-sn-glycerol 3-phosphate [periplasm] + Phosphate [cytosol] | several | - | k141_155_45 | -
Phosphatidate transport via ABC system (n-C14:0, periplasm) | ATP [cytosol] + H2O [cytosol] + 1,2-ditetradecanoyl-sn-glycerol 3-phosphate [cytosol] => ADP [cytosol] + H+ [cytosol] + 1,2-ditetradecanoyl-sn-glycerol 3-phosphate [periplasm] + Phosphate [cytosol] | several | - | k141_155_45 | -
Phosphatidate transport via ABC system (n-C14:1, periplasm) | ATP [cytosol] + H2O [cytosol] + 1,2-ditetradec-7-enoyl-sn-glycerol 3-phosphate [cytosol] => ADP [cytosol] + H+ [cytosol] + 1,2-ditetradec-7-enoyl-sn-glycerol 3-phosphate [periplasm] + Phosphate [cytosol] | several | - | k141_155_45 | -
Phosphatidate transport via ABC system (n-C16:0, periplasm) | ATP [cytosol] + H2O [cytosol] + 1,2-dihexadecanoyl-sn-glycerol 3-phosphate [cytosol] => ADP [cytosol] + H+ [cytosol] + 1,2-dihexadecanoyl-sn-glycerol 3-phosphate [periplasm] + Phosphate [cytosol] | several | - | k141_155_45 | -
Phosphatidate transport via ABC system (n-C16:1, periplasm) | ATP [cytosol] + H2O [cytosol] + 1,2-dihexadec-9-enoyl-sn-glycerol 3-phosphate [cytosol] => ADP [cytosol] + H+ [cytosol] + 1,2-dihexadec-9-enoyl-sn-glycerol 3-phosphate [periplasm] + Phosphate [cytosol] | several | - | k141_155_45 | -
Phosphatidate transport via ABC system (n-C18:0, periplasm) | ATP [cytosol] + H2O [cytosol] + 1,2-dioctadecanoyl-sn-glycerol 3-phosphate [cytosol] => ADP [cytosol] + H+ [cytosol] + 1,2-dioctadecanoyl-sn-glycerol 3-phosphate [periplasm] + Phosphate [cytosol] | several | - | k141_155_45 | -
Phosphatidate transport via ABC system (n-C18:1, periplasm) | ATP [cytosol] + H2O [cytosol] + 1,2-dioctadec-11-enoyl-sn-glycerol 3-phosphate [cytosol] => ADP [cytosol] + H+ [cytosol] + 1,2-dioctadec-11-enoyl-sn-glycerol 3-phosphate [periplasm] + Phosphate [cytosol] | several | - | k141_155_45 | -
Phosphatidylethanolamine transport via ABC system (n-C12:0, periplasm) | ATP [cytosol] + H2O [cytosol] + Phosphatidylethanolamine (didodecanoyl, n-C12:0) [cytosol] => ADP [cytosol] + H+ [cytosol] + Phosphatidylethanolamine (didodecanoyl, n-C12:0) [periplasm] + Phosphate [cytosol] | several | - | k141_155_45 | -
Phosphatidylethanolamine transport via ABC system (n-C14:0, periplasm) | ATP [cytosol] + H2O [cytosol] + Phosphatidylethanolamine (ditetradecanoyl, n-C14:0) [cytosol] => ADP [cytosol] + H+ [cytosol] + Phosphatidylethanolamine (ditetradecanoyl, n-C14:0) [periplasm] + Phosphate [cytosol] | several | - | k141_155_45 | -
Phosphatidylethanolamine transport via ABC system (n-C14:1, periplasm) | ATP [cytosol] + H2O [cytosol] + Phosphatidylethanolamine (ditetradec-7-enoyl, n-C14:1) [cytosol] => ADP [cytosol] + H+ [cytosol] + Phosphatidylethanolamine (ditetradec-7-enoyl, n-C14:1) [periplasm] + Phosphate [cytosol] | several | - | k141_155_45 | -
Phosphatidylethanolamine transport via ABC system (n-C16:1, periplasm) | ATP [cytosol] + H2O [cytosol] + Phosphatidylethanolamine (dihexadec-9enoyl, n-C16:1) [cytosol] => ADP [cytosol] + H+ [cytosol] + Phosphatidylethanolamine (dihexadec-9enoyl, n-C16:1) [periplasm] + Phosphate [cytosol] | several | - | k141_155_45 | -
Phosphatidylethanolamine transport via ABC system (n-C18:0, periplasm) | ATP [cytosol] + H2O [cytosol] + Phosphatidylethanolamine (dioctadecanoyl, n-C18:0) [cytosol] => ADP [cytosol] + H+ [cytosol] + Phosphatidylethanolamine (dioctadecanoyl, n-C18:0) [periplasm] + Phosphate [cytosol] | several | - | k141_155_45 | -
Phosphatidylethanolamine transport via ABC system (n-C18:1, periplasm) | ATP [cytosol] + H2O [cytosol] + Phosphatidylethanolamine (dioctadec-11-enoyl, n-C18:1) [cytosol] => ADP [cytosol] + H+ [cytosol] + Phosphatidylethanolamine (dioctadec-11-enoyl, n-C18:1) [periplasm] + Phosphate [cytosol] | several | - | k141_155_45 | -
Phosphatidylglycerol transport via ABC system (n-C12:0, periplasm) | ATP [cytosol] + H2O [cytosol] + Phosphatidylglycerol (didodecanoyl, n-C12:0) [cytosol] => ADP [cytosol] + H+ [cytosol] + Phosphatidylglycerol (didodecanoyl, n-C12:0) [periplasm] + Phosphate [cytosol] | several | - | k141_155_45 | -
Phosphatidylglycerol transport via ABC system (n-C14:0, periplasm) | ATP [cytosol] + H2O [cytosol] + Phosphatidylglycerol (ditetradecanoyl, n-C14:0) [cytosol] => ADP [cytosol] + H+ [cytosol] + Phosphatidylglycerol (ditetradecanoyl, n-C14:0) [periplasm] + Phosphate [cytosol] | several | - | k141_155_45 | -
Phosphatidylglycerol transport via ABC system (n-C14:1, periplasm) | ATP [cytosol] + H2O [cytosol] + Phosphatidylglycerol (ditetradec-7-enoyl, n-C14:1) [cytosol] => ADP [cytosol] + H+ [cytosol] + Phosphatidylglycerol (ditetradec-7-enoyl, n-C14:1) [periplasm] + Phosphate [cytosol] | several | - | k141_155_45 | -
Phosphatidylglycerol transport via ABC system (n-C16:0, periplasm) | ATP [cytosol] + H2O [cytosol] + Phosphatidylglycerol (dihexadecanoyl, n-C16:0) [cytosol] => ADP [cytosol] + H+ [cytosol] + Phosphatidylglycerol (dihexadecanoyl, n-C16:0) [periplasm] + Phosphate [cytosol] | several | - | k141_155_45 | -
Phosphatidylglycerol transport via ABC system (n-C16:1, periplasm) | ATP [cytosol] + H2O [cytosol] + Phosphatidylglycerol (dihexadec-9-enoyl, n-C16:1) [cytosol] => ADP [cytosol] + H+ [cytosol] + Phosphatidylglycerol (dihexadec-9-enoyl, n-C16:1) [periplasm] + Phosphate [cytosol] | several | - | k141_155_45 | -
Phosphatidylglycerol transport via ABC system (n-C18:0, periplasm) | ATP [cytosol] + H2O [cytosol] + Phosphatidylglycerol (dioctadecanoyl, n-C18:0) [cytosol] => ADP [cytosol] + H+ [cytosol] + Phosphatidylglycerol (dioctadecanoyl, n-C18:0) [periplasm] + Phosphate [cytosol] | several | - | k141_155_45 | -
Phosphatidylglycerol transport via ABC system (n-C18:1, periplasm) | ATP [cytosol] + H2O [cytosol] + Phosphatidylglycerol (dioctadec-11-enoyl, n-C18:1) [cytosol] => ADP [cytosol] + H+ [cytosol] + Phosphatidylglycerol (dioctadec-11-enoyl, n-C18:1) [periplasm] + Phosphate [cytosol] | several | - | k141_155_45 | -
Phosphatidylglycerophosphate transport via ABC system (n-C12:0, periplasm) | ATP [cytosol] + H2O [cytosol] + Phosphatidylglycerophosphate (didodecanoyl, n-C12:0) [cytosol] => ADP [cytosol] + H+ [cytosol] + Phosphatidylglycerophosphate (didodecanoyl, n-C12:0) [periplasm] + Phosphate [cytosol] | several | - | k141_155_45 | -
Phosphatidylglycerophosphate transport via ABC system (n-C14:0, periplasm) | ATP [cytosol] + H2O [cytosol] + Phosphatidylglycerophosphate (ditetradecanoyl, n-C14:0) [cytosol] => ADP [cytosol] + H+ [cytosol] + Phosphatidylglycerophosphate (ditetradecanoyl, n-C14:0) [periplasm] + Phosphate [cytosol] | several | - | k141_155_45 | -
Phosphatidylglycerophosphate transport via ABC system (n-C14:1, periplasm) | ATP [cytosol] + H2O [cytosol] + Phosphatidylglycerophosphate (ditetradec-7-enoyl, n-C14:1) [cytosol] => ADP [cytosol] + H+ [cytosol] + Phosphatidylglycerophosphate (ditetradec-7-enoyl, n-C14:1) [periplasm] + Phosphate [cytosol] | several | - | k141_155_45 | -
Phosphatidylglycerophosphate transport via ABC system (n-C16:0, periplasm) | ATP [cytosol] + H2O [cytosol] + Phosphatidylglycerophosphate (dihexadecanoyl, n-C16:0) [cytosol] => ADP [cytosol] + H+ [cytosol] + Phosphatidylglycerophosphate (dihexadecanoyl, n-C16:0) [periplasm] + Phosphate [cytosol] | several | - | k141_155_45 | -
Phosphatidylglycerophosphate transport via ABC system (n-C16:1, periplasm) | ATP [cytosol] + H2O [cytosol] + Phosphatidylglycerophosphate (dihexadec-9-enoyl, n-C16:1) [cytosol] => ADP [cytosol] + H+ [cytosol] + Phosphatidylglycerophosphate (dihexadec-9-enoyl, n-C16:1) [periplasm] + Phosphate [cytosol] | several | - | k141_155_45 | -
Phosphatidylglycerophosphate transport via ABC system (n-C18:0, periplasm) | ATP [cytosol] + H2O [cytosol] + Phosphatidylglycerophosphate (dioctadecanoyl, n-C18:0) [cytosol] => ADP [cytosol] + H+ [cytosol] + Phosphatidylglycerophosphate (dioctadecanoyl, n-C18:0) [periplasm] + Phosphate [cytosol] | several | - | k141_155_45 | -
Phosphatidylglycerophosphate transport via ABC system (n-C18:1, periplasm) | ATP [cytosol] + H2O [cytosol] + Phosphatidylglycerophosphate (dioctadec-11-enoyl, n-C18:1) [cytosol] => ADP [cytosol] + H+ [cytosol] + Phosphatidylglycerophosphate (dioctadec-11-enoyl, n-C18:1) [periplasm] + Phosphate [cytosol] | several | - | k141_155_45 | -
Phosphate transport in via three Na+ symporter (periplasm) | 3 Sodium [periplasm] + Phosphate [periplasm] => 3 Sodium [cytosol] + Phosphate [cytosol] | several | - | k141_131_87 | -
Inorganic diphosphatase (one proton translocation) (periplasm) | H2O [cytosol] + Diphosphate [cytosol] => H+ [periplasm] + 2 Phosphate [cytosol] | several | 3.6.1.1 | k141_155_75 | -
L-Prolinylglycine (Pro-Gly) transport via ABC system (periplasm) | ATP [cytosol] + H2O [cytosol] + L-Prolinylglycine [periplasm] => ADP [cytosol] + H+ [cytosol] + Phosphate [cytosol] + L-Prolinylglycine [cytosol] | several | - | k141_45_20 | -
L-proline transport via ABC system (periplasm) | ATP [cytosol] + H2O [cytosol] + L-Proline [periplasm] => ADP [cytosol] + H+ [cytosol] + Phosphate [cytosol] + L-Proline [cytosol] | several | - | k141_10_13 or k141_131_61 or k141_61_7 or (k141_61_6 and k141_61_7) | -
Putrescine transport via ABC system (periplasm) | ATP [cytosol] + H2O [cytosol] + Putrescine [periplasm] => ADP [cytosol] + H+ [cytosol] + Phosphate [cytosol] + Putrescine [cytosol] | several | 3.6.3.31 | k141_124_11 or k141_124_13 or (k141_124_11 and k141_124_12) or (k141_124_11 and k141_124_13) or (k141_124_13 and k141_126_1) or (k141_124_11 and k141_124_12 and k141_124_13) or (k141_124_12 and k141_124_13 and k141_126_1) or (k141_124_12 and k141_124_13 and k141_155_69) | -
P methyltoluene passive diffusion | P-methyltoluene [periplasm] => P-methyltoluene [cytosol] | several | - | - | -
R 3 Hydroxy acid transport diffusion C50   periplasm | 3 Hydroxypentanoic acid [periplasm] <=> 3 Hydroxypentanoic acid [cytosol] | several | - | - | -
R 3 Hydroxy acid transport diffusion C70   periplasm | 3 hydroxyheptanoic acid [periplasm] <=> 3 hydroxyheptanoic acid [cytosol] | several | - | - | -
R 3 Hydroxyphenyl acid transport diffusion C100   periplasm | 3 Hydroxy 10 phenyldecanoic acid [periplasm] <=> 3 Hydroxy 10 phenyldecanoic acid [cytosol] | several | - | - | -
R 3 Hydroxyphenyl acid transport diffusion C50   periplasm | 3 Hydroxy 5 phenylpentanoic acic [periplasm] <=> 3 Hydroxy 5 phenylpentanoic acic [cytosol] | several | - | - | -
R 3 Hydroxyphenyl acid transport diffusion C60   periplasm | 3 Hydroxy 6 phenylhexanoic acid [periplasm] <=> 3 Hydroxy 6 phenylhexanoic acid [cytosol] | several | - | - | -
R 3 Hydroxyphenyl acid transport diffusion C70   periplasm | 3 Hydroxy 7 phenylheptanoic acid [periplasm] <=> 3 Hydroxy 7 phenylheptanoic acid [cytosol] | several | - | - | -
R 3 Hydroxyphenyl acid transport diffusion C80   periplasm | 3 Hydroxy 8 phenyloctanoic acid [periplasm] <=> 3 Hydroxy 8 phenyloctanoic acid [cytosol] | several | - | - | -
R 3 Hydroxyphenyl acid transport diffusion C90   periplasm | 3 Hydroxy 9 phenylnonanoic acid [periplasm] <=> 3 Hydroxy 9 phenylnonanoic acid [cytosol] | several | - | - | -
D-ribose transport via ABC system (periplasm) | ATP [cytosol] + H2O [cytosol] + D-Ribose [periplasm] => ADP [cytosol] + H+ [cytosol] + Phosphate [cytosol] + D-Ribose [cytosol] | several | 3.6.3.17 | k141_124_158 or k141_140_82 | -
L-rhamnose transport via proton symport (periplasm) | H+ [periplasm] + L-Rhamnose [periplasm] => H+ [cytosol] + L-Rhamnose [cytosol] | several | - | k141_155_417 | -
Salmochelin S4 transport via ABC system periplasm | ATP [cytosol] + H2O [cytosol] + Salmochelin-S4 [cytosol] => ADP [cytosol] + H+ [cytosol] + Phosphate [cytosol] + Salmochelin-S4 [periplasm] | several | - | k141_155_45 | -
Sulfite transport via ABC system (periplasm) | ATP [cytosol] + H2O [cytosol] + Sulfite [periplasm] => ADP [cytosol] + H+ [cytosol] + Phosphate [cytosol] + Sulfite [cytosol] | several | - | k141_102_303 or k141_126_1 | -
Sulfate transport via sodium symport | Sodium [periplasm] + Sulfate [periplasm] => Sodium [cytosol] + Sulfate [cytosol] | several | - | k141_124_93 | -
Sucrose transport via PEP:Pyr  (periplasm) | Phosphoenolpyruvate [cytosol] + Sucrose [periplasm] => Pyruvate [cytosol] + Sucrose 6-phosphate [cytosol] | several | - | k141_124_255 | -
D-tartrate transport via proton symport (3 H) (periplasm) | 3 H+ [periplasm] + D-tartrate [periplasm] => 3 H+ [cytosol] + D-tartrate [cytosol] | several | - | k141_123_378 | -
Thymidine transport in via proton symport (periplasm) | H+ [periplasm] + Thymidine [periplasm] => H+ [cytosol] + Thymidine [cytosol] | several | - | k141_80_132 | -
L-threonine transport via ABC system (periplasm) | ATP [cytosol] + H2O [cytosol] + L-Threonine [periplasm] => ADP [cytosol] + H+ [cytosol] + Phosphate [cytosol] + L-Threonine [cytosol] | several | - | k141_102_305 or (k141_102_305 and k141_124_158) | -
Trinitrotoluene transport via diffusion  periplasm to cytosol  irreversible | 2 4 6 Trinitrotoluene [periplasm] => 2 4 6 Trinitrotoluene [cytosol] | several | - | - | -
Toluene transport via diffusion | Toluene [periplasm] => Toluene [cytosol] | several | - | - | -
Trehalose transport via PEP:Pyr PTS (periplasm) | Phosphoenolpyruvate [cytosol] + Trehalose [periplasm] => Pyruvate [cytosol] + Alpha,alpha'-Trehalose 6-phosphate [cytosol] | several | 2.7.1.69 | k141_124_255 | -
Tetracycline transport | H+ [periplasm] + Tetracycline [periplasm] => H+ [cytosol] + Tetracycline [cytosol] | several | - | - | -
Uracil transport in via proton symport (periplasm) | H+ [periplasm] + Uracil [periplasm] => H+ [cytosol] + Uracil [cytosol] | several | - | k141_124_285 or k141_67_70 | -
Urea transport via facilitate diffusion (periplasm) | Urea [periplasm] <=> Urea [cytosol] | several | - | k141_23_58 | -
Uridine transport in via proton symport (periplasm) | H+ [periplasm] + Uridine [periplasm] => H+ [cytosol] + Uridine [cytosol] | several | - | k141_80_132 | -
L-valine transport via ABC system (periplasm) | ATP [cytosol] + H2O [cytosol] + L-Valine [periplasm] => ADP [cytosol] + H+ [cytosol] + Phosphate [cytosol] + L-Valine [cytosol] | several | - | k141_102_305 or k141_131_61 or k141_151_82 or (k141_102_305 and k141_10_13) or (k141_102_305 and k141_124_158) | -
Xanthine transport in via proton symport (periplasm) | H+ [periplasm] + Xanthine [periplasm] => H+ [cytosol] + Xanthine [cytosol] | several | - | k141_124_285 or k141_67_70 | -
Xanthosine transport via proton symport (periplasm) | H+ [periplasm] + Xanthosine [periplasm] => H+ [cytosol] + Xanthosine [cytosol] | several | - | k141_80_132 | -
D-xylose transport in via proton symport (periplasm) | H+ [periplasm] + D-Xylose [periplasm] => H+ [cytosol] + D-Xylose [cytosol] | several | - | k141_123_132 or k141_134_111 or k141_45_143 | -
4-hydroxybenzoate transport out via antiporter | 4-Hydroxybenzoate [cytosol] + H+ [periplasm] => 4-Hydroxybenzoate [periplasm] + H+ [cytosol] | several | - | k141_123_338 | -
UHBZ1t LPAREN pp RPAREN | 4-Hydroxybenzoate [periplasm] + H+ [periplasm] => 4-Hydroxybenzoate [cytosol] + H+ [cytosol] | several | - | - | -
Autoinducer-2 ABC transporter | ATP [cytosol] + H2O [cytosol] + (2R,4S)-2-methyl-2,3,3,4-tetrahydroxytetrahydrofuran [periplasm] => ADP [cytosol] + H+ [cytosol] + (2R,4S)-2-methyl-2,3,3,4-tetrahydroxytetrahydrofuran [cytosol] + Phosphate [cytosol] | several | - | k141_124_158 | -
Quorum signal AI-2 exporter | (2R,4S)-2-methyl-2,3,3,4-tetrahydroxytetrahydrofuran [cytosol] => (2R,4S)-2-methyl-2,3,3,4-tetrahydroxytetrahydrofuran [periplasm] | several | - | - | -
L-arabinose transport via proton symport (periplasm) | L-Arabinose [periplasm] + H+ [periplasm] => L-Arabinose [cytosol] + H+ [cytosol] | several | - | k141_134_111 | -
L-arabinose transport via proton antiport (periplasm) | L-Arabinose [cytosol] + H+ [periplasm] => L-Arabinose [periplasm] + H+ [cytosol] | several | - | k141_131_131 | -
Arsenate reversible transport via symport (periplasm) | Arsenate [periplasm] + H+ [periplasm] => Arsenate [cytosol] + H+ [cytosol] | several | - | k141_74_46 | -
Arsenate transporter via sodium antiport (periplasm) | Arsenate [cytosol] + Sodium [periplasm] => Arsenate [periplasm] + Sodium [cytosol] | several | - | - | -
Lysine/Cadaverine antiporter (periplasm) | 1,5-Diaminopentane [cytosol] + H+ [periplasm] + L-Lysine [periplasm] => 1,5-Diaminopentane [periplasm] + H+ [cytosol] + L-Lysine [cytosol] | several | - | - | -
L-lysine transport out via proton antiport (cytoplasm to periplasm) | H+ [periplasm] + L-Lysine [cytosol] => H+ [cytosol] + L-Lysine [periplasm] | several | - | k141_124_330 | -
Cadmium (Cd+2) transport out via proton antiport (periplasm) | Cadmium [cytosol] + H+ [periplasm] + Potassium [periplasm] => Cadmium [periplasm] + H+ [cytosol] + Potassium [cytosol] | several | - | k141_102_155 or (k141_124_279 and k141_140_80) | -
Ammonium transport out via K+ antiport (periplasm) | Potassium [cytosol] + Ammonium [periplasm] => Potassium [periplasm] + Ammonium [cytosol] | several | - | k141_124_100 | -
Cobalt transport out via proton antiporter (periplasm) | Co2+ [cytosol] + H+ [periplasm] + Potassium [periplasm] => Co2+ [periplasm] + H+ [cytosol] + Potassium [cytosol] | several | - | k141_102_155 or (k141_124_279 and k141_140_80) | -
Iron(II) transport out via antiport (periplasm) | Fe2+ [cytosol] + H+ [periplasm] + Potassium [periplasm] => Fe2+ [periplasm] + H+ [cytosol] + Potassium [cytosol] | several | - | k141_102_155 or (k141_124_279 and k141_140_80) | -
Iron (II) transport via ABC system (GTP) (periplasm) | Fe2+ [periplasm] + GTP [cytosol] + H2O [cytosol] => Fe2+ [cytosol] + GDP [cytosol] + H+ [cytosol] + Phosphate [cytosol] | several | - | k141_151_148 | -
H+/K+ gastric/non-gastric P-ATPase and ABC ATPase (periplasm) | ATP [cytosol] + H2O [cytosol] + Potassium [periplasm] => ADP [cytosol] + H+ [periplasm] + Potassium [cytosol] + Phosphate [cytosol] | several | 3.6.3.10, 3.6.3.12 | k141_79_15 and k141_79_16 and k141_79_17 | -
Nickel transport out via antiport (periplasm) | H+ [periplasm] + Potassium [periplasm] + Nickel [cytosol] => H+ [cytosol] + Potassium [cytosol] + Nickel [periplasm] | several | - | k141_102_155 or (k141_124_279 and k141_140_80) | -
Zinc transport out via antiport (periplasm) | H+ [periplasm] + Potassium [periplasm] + Zinc [cytosol] => H+ [cytosol] + Potassium [cytosol] + Zinc [periplasm] | several | - | k141_102_155 or (k141_124_279 and k141_140_80) | -
D-carnitine transport via ABC system (periplasm) | ATP [cytosol] + D-Carnitine [periplasm] + H2O [cytosol] => ADP [cytosol] + D-Carnitine [cytosol] + H+ [cytosol] + Phosphate [cytosol] | several | - | k141_61_6 and k141_61_7 | -
L-carnitine/D-carnitine antiporter (periplasm) | D-Carnitine [cytosol] + L-Carnitine [periplasm] => D-Carnitine [periplasm] + L-Carnitine [cytosol] | several | - | - | -
Chromate transport via ABC system (periplasm) | ATP [cytosol] + Chromate [periplasm] + H2O [cytosol] => ADP [cytosol] + Chromate [cytosol] + H+ [cytosol] + Phosphate [cytosol] | several | - | k141_102_303 or k141_126_1 | -
Chromate transport out via proton antiport (cytoplasm to periplasm) | Chromate [cytosol] + H+ [periplasm] => Chromate [periplasm] + H+ [cytosol] | several | - | k141_123_328 and k141_151_10 | -
L-cysteine export via ABC system (cytoplasm to periplasm) | ATP [cytosol] + L-Cysteine [cytosol] + H2O [cytosol] => ADP [cytosol] + L-Cysteine [periplasm] + H+ [cytosol] + Phosphate [cytosol] | several | 3.6.3.21 | k141_124_61 or k141_95_19 | -
L-cysteine uptake via ABC system (periplasm) | ATP [cytosol] + L-Cysteine [periplasm] + H2O [cytosol] => ADP [cytosol] + L-Cysteine [cytosol] + H+ [cytosol] + Phosphate [cytosol] | several | 3.6.3.21 | k141_155_69 | -
D-arabinose transport via proton symport (periplasm) | D Arabinose [periplasm] + H+ [periplasm] => D Arabinose [cytosol] + H+ [cytosol] | several | - | k141_134_111 | -
D-arabinose transport via proton antiport (periplasm) | D Arabinose [cytosol] + H+ [periplasm] => D Arabinose [periplasm] + H+ [cytosol] | several | - | k141_131_131 | -
Glycine betaine transport via ABC system (periplasm) | ATP [cytosol] + Glycine betaine [periplasm] + H2O [cytosol] => ADP [cytosol] + Glycine betaine [cytosol] + H+ [cytosol] + Phosphate [cytosol] | several | - | k141_61_7 or (k141_61_6 and k141_61_7) or (k141_61_5 and k141_61_6 and k141_61_7) | -
Glycine betaine transport via proton antiport (periplasm) | Glycine betaine [cytosol] + H+ [periplasm] => Glycine betaine [periplasm] + H+ [cytosol] | several | - | - | -
Glycine transport in via sodium symport (periplasm) | Glycine [periplasm] + Sodium [periplasm] => Glycine [cytosol] + Sodium [cytosol] | several | - | k141_67_67 | -
Glycine transport via facillitated diffusion | Glycine [cytosol] <=> Glycine [periplasm] | several | - | k141_23_58 | -
Guanosine transport in via proton symport (periplasm) | Guanosine [periplasm] + H+ [periplasm] => Guanosine [cytosol] + H+ [cytosol] | several | - | k141_80_132 | -
Guanosine transport out via proton antiport (periplasm) | Guanosine [cytosol] + H+ [periplasm] => Guanosine [periplasm] + H+ [cytosol] | several | - | k141_106_89 | -
Inosine transport in via proton symport (periplasm) | H+ [periplasm] + Inosine [periplasm] => H+ [cytosol] + Inosine [cytosol] | several | - | k141_80_132 | -
Inosine transport out via proton antiport (perisplasm) | H+ [periplasm] + Inosine [cytosol] => H+ [cytosol] + Inosine [periplasm] | several | - | k141_106_89 | -
Melibiose transport in via symport (periplasm) | H+ [periplasm] + Melibiose [periplasm] => H+ [cytosol] + Melibiose [cytosol] | several | - | k141_123_132 | -
Melibiose transport in via antiport (periplasm) | H+ [periplasm] + Melibiose [cytosol] => H+ [cytosol] + Melibiose [periplasm] | several | - | k141_131_131 | -
Manganese transport in via permease (no H+) | Manganese [cytosol] => Manganese [periplasm] | several | - | k141_74_113 | -
Manganese (Mn+2) transport in via proton symport (periplasm) | H+ [periplasm] + Manganese [periplasm] => H+ [cytosol] + Manganese [cytosol] | several | - | k141_124_239 or k141_131_275 | -
Protoheme transport via ABC system  periplasm to cytosol | ATP [cytosol] + H2O [cytosol] + Protoheme [periplasm] => ADP [cytosol] + H+ [cytosol] + Protoheme [cytosol] + Phosphate [cytosol] | several | - | k141_134_311 and k141_148_319 | -
Protoheme transport via ABC system (periplasm) | ATP [cytosol] + H2O [cytosol] + Protoheme [cytosol] => ADP [cytosol] + H+ [cytosol] + Protoheme [periplasm] + Phosphate [cytosol] | several | 3.6.3.41 | k141_151_82 | -
Spermidine transport via ABC system (periplasm) | ATP [cytosol] + H2O [cytosol] + Spermidine [periplasm] => ADP [cytosol] + H+ [cytosol] + Phosphate [cytosol] + Spermidine [cytosol] | several | 3.6.3.31 | k141_124_11 or (k141_124_11 and k141_124_12) or (k141_124_11 and k141_124_12 and k141_124_13) | -
Spermidine transport out via proton antiport (periplasm) | H+ [periplasm] + Spermidine [cytosol] => H+ [cytosol] + Spermidine [periplasm] | several | - | - | -

Subsystem: Transport, Inner Membrane